One subsystem of S83_minglc_871_04-11-2021 (andreas-wagner-uzh/community-assembly-2022), a genome-scale metabolic model of an organism or community that the file does not name: 3 reactions.
The model file names no subsystems; reactions are grouped by the subsystem or pathway that their identifiers have in BiGG, VMH, KEGG or MetaCyc, so a group may be only a fragment of its pathway.

- NADPH + O2 + H+ + 4-Coumaroylshikimate → H2O + NADP + 5-O-Caffeoylshikimic acid in the cytosol. trans-5-O-(4-coumaroyl)-D-shikimate,NADPH:oxygen oxidoreductase, no gene assigned.
- CoA + 5-O-Caffeoylshikimic acid → Caffeoyl-CoA + skm in the cytosol. 5-O-caffeoylshikimic acid:shikimate hydroxycinnamoyltransferase, no gene assigned.
- H2O + NAD + Ferulaldehyde → NADH + H+ + Ferulate in the cytosol. Coniferyl aldehyde:NAD oxidoreductase, no gene assigned.

Subsystem: Phenylpropanoid biosynthesis